Cardiolipin Biosynthesis CL(16:0/18:0/20:3(11Z,14Z,17Z)/22:5(7Z,10Z,13Z,16Z,19Z)) (SMP0205999)

Organism: Homo sapiens
Category: Metabolite Pathway / Metabolic

Summary
Cardiolipin (CL) is an important component of the inner mitochondrial membrane where it constitutes about 20% of the total lipid composition. It is essential for the optimal function of numerous enzymes that are involved in mitochondrial energy metabolism (Wikipedia). Cardiolipin biosynthesis occurs mainly in the mitochondria, but there also exists an alternative synthesis route for CDP-diacylglycerol that takes place in the endoplasmic reticulum. This second route may supplement this pathway. All membrane-localized enzymes are coloured dark green in the image. First, dihydroxyacetone phosphate (or glycerone phosphate) from glycolysis is used by the cytosolic enzyme glycerol-3-phosphate dehydrogenase [NAD(+)] to synthesize sn-glycerol 3-phosphate. Second, the mitochondrial outer membrane enzyme glycerol-3-phosphate acyltransferase esterifies an acyl-group to the sn-1 position of sn-glycerol 3-phosphate to form 1-acyl-sn-glycerol 3-phosphate (lysophosphatidic acid or LPA). Third, the enzyme 1-acyl-sn-glycerol-3-phosphate acyltransferase converts LPA into phosphatidic acid (PA or 1,2-diacyl-sn-glycerol 3-phosphate) by esterifying an acyl-group to the sn-2 position of the glycerol backbone. PA is then transferred to the inner mitochondrial membrane to continue cardiolipin synthesis. Fourth, magnesium-dependent phosphatidate cytidylyltransferase catalyzes the conversion of PA into CDP-diacylglycerol. Fifth, CDP-diacylglycerol--glycerol-3-phosphate 3-phosphatidyltransferase synthesizes phosphatidylglycerophosphate (PGP). Sixth, phosphatidylglycerophosphatase and protein-tyrosine phosphatase dephosphorylates PGP to form phosphatidylglycerol (PG). Last, cardiolipin synthase catalyzes the synthesis of cardiolipin by transferring a phosphatidyl group from a second CDP-diacylglycerol to PG. It requires a divalent metal cation cofactor.

References
PMID 16678169, PMID 21173190, PMID 22409430, PMID 16460752, PMID 24549054, PMID 7772607, PMID 14702039, PMID 17974005